Transport in Bacillus fordii DSM 16014 CIP 108821
Subsystem of EMBL GEMs Bacillus fordii DSM 16014 CIP 108821, a genome-scale metabolic model of Bacillus fordii DSM 16014 CIP 108821. It holds 87 reactions and 103 genes.
The model file names no subsystems; reactions are grouped by the subsystem or pathway that their identifiers have in BiGG, VMH, KEGG or MetaCyc, so a group may be only a fragment of its pathway.

reaction | equation | compartment | EC | gene rule | PMID
2 Phosphoglycolate transport inout via proton symport | H+ [extracellular space] + 2-Phosphoglycolate [extracellular space] ⇌ 2-Phosphoglycolate [cytosol] + H+ [cytosol] | several | - | - | -
3  AMP transport inout via proton symport | 3'-AMP [extracellular space] + H+ [extracellular space] ⇌ H+ [cytosol] + 3'-AMP [cytosol] | several | - | - | -
3  CMP transport in via proton symport | 3'-cmp [extracellular space] + H+ [extracellular space] ⇌ H+ [cytosol] + 3'-cmp [cytosol] | several | - | - | -
Guanosine 3  phsophate transport inout via proton symport | 3'-GMP [extracellular space] + H+ [extracellular space] ⇌ H+ [cytosol] + 3'-GMP [cytosol] | several | - | - | -
3  UMP transport in via proton symport | 3'-UMP [extracellular space] + H+ [extracellular space] ⇌ H+ [cytosol] + 3'-UMP [cytosol] | several | - | - | -
L arabinitol transport via passive diffusion | L Arabinitol [extracellular space] ⇌ L Arabinitol [cytosol] | several | - | - | -
Adenosine transport in via proton symport | Adenosine [extracellular space] + H+ [extracellular space] → Adenosine [cytosol] + H+ [cytosol] | several | - | WP_018707426.1 | -
L-arabinose transport via proton symport | L-Arabinose [extracellular space] + H+ [extracellular space] ⇌ L-Arabinose [cytosol] + H+ [cytosol] | several | - | WP_018708202.1 | -
L aspartate reversible transport via proton symport | L-Aspartate [extracellular space] + H+ [extracellular space] ⇌ L-Aspartate [cytosol] + H+ [cytosol] | several | - | WP_018708867.1 | -
Beta Alanine transport in via proton symport | Beta-Alanine [extracellular space] + H+ [extracellular space] → Beta-Alanine [cytosol] + H+ [cytosol] | several | - | WP_018706480.1 | -
R R  butanediol transport | R R 2 3 Butanediol [cytosol] ⇌ R R 2 3 Butanediol [extracellular space] | several | - | - | -
Butanesulfonate transport via ABC system | ATP [cytosol] + H2O [cytosol] + Butanesulfonate [extracellular space] → ADP [cytosol] + H+ [cytosol] + Phosphate [cytosol] + Butanesulfonate [cytosol] | several | - | WP_018706856.1 and WP_018706857.1 and WP_018706858.1 | -
Calcium efflux  via ABC system | ATP [cytosol] + Calcium [cytosol] + H2O [cytosol] → ADP [cytosol] + H+ [cytosol] + Phosphate [cytosol] + Calcium [extracellular space] | several | 3.6.3, 3.6.3.8 | WP_018705197.1 | -
Calcium transport inout via proton antiporter | Calcium [cytosol] + H+ [extracellular space] ⇌ H+ [cytosol] + Calcium [extracellular space] | several | - | WP_018706236.1 | -
Cadmium transport out via ABC system | ATP [cytosol] + Cadmium [cytosol] + H2O [cytosol] → ADP [cytosol] + H+ [cytosol] + Phosphate [cytosol] + Cadmium [extracellular space] | several | 3.6.3.46 | WP_018704955.1 or WP_018706304.1 | -
Cadminum transport out via antiport | Cadmium [cytosol] + H+ [extracellular space] + Potassium [extracellular space] → H+ [cytosol] + Potassium [cytosol] + Cadmium [extracellular space] | several | - | WP_018707336.1 | -
Choline transport via ABC system | ATP [cytosol] + H2O [cytosol] + Choline [extracellular space] → ADP [cytosol] + Choline [cytosol] + H+ [cytosol] + Phosphate [cytosol] | several | - | WP_018707053.1 and WP_018707054.1 | -
Citrate transport in via Ni complex | Citrate [extracellular space] + H+ [extracellular space] + Nickel [extracellular space] → Citrate [cytosol] + H+ [cytosol] + Nickel [cytosol] | several | - | - | -
Cobalt transport via ABC system | ATP [cytosol] + H2O [cytosol] + Co2+ [extracellular space] → ADP [cytosol] + Co2+ [cytosol] + H+ [cytosol] + Phosphate [cytosol] | several | - | WP_018709167.1 and WP_018709168.1 and WP_018709169.1 | -
L-carnitine transport via ABC system | ATP [cytosol] + H2O [cytosol] + L-Carnitine [extracellular space] → ADP [cytosol] + L-Carnitine [cytosol] + H+ [cytosol] + Phosphate [cytosol] | several | - | WP_018707053.1 and WP_018707054.1 | -
Chromate transport out via proton antiport | H+ [extracellular space] + Chromate [cytosol] → H+ [cytosol] + Chromate [extracellular space] | several | - | WP_018707569.1 or WP_018707570.1 | -
Cytosine transport in via proton symport | Cytosine [extracellular space] + H+ [extracellular space] → Cytosine [cytosol] + H+ [cytosol] | several | - | WP_018707426.1 or WP_018707725.1 or WP_033370109.1 | -
Copper export via ATPase | ATP [cytosol] + Cu2+ [cytosol] + H2O [cytosol] → ADP [cytosol] + H+ [cytosol] + Phosphate [cytosol] + Cu2+ [extracellular space] | several | 3.6.3.4 | WP_018707803.1 or WP_033369718.1 | -
Diacetyl transport out via proton antiport | H+ [extracellular space] + Diacetyl [cytosol] → H+ [cytosol] + Diacetyl [extracellular space] | several | - | - | -
D-alanine transport via proton symport | D-Alanine [extracellular space] + H+ [extracellular space] ⇌ D-Alanine [cytosol] + H+ [cytosol] | several | - | WP_018706187.1 or WP_018706233.1 or WP_018706698.1 or WP_018708057.1 or WP_033370061.1 | -
Dipeptide transport via ABC system  cgly | ATP [cytosol] + H2O [cytosol] + Cys-Gly [extracellular space] → ADP [cytosol] + Cys-Gly [cytosol] + H+ [cytosol] + Phosphate [cytosol] | several | - | WP_018706163.1 and WP_018706164.1 and WP_018706165.1 and WP_018706166.1 | -
D-serine transport via proton symport | H+ [extracellular space] + D-Serine [extracellular space] ⇌ H+ [cytosol] + D-Serine [cytosol] | several | - | WP_018706233.1 or WP_018706698.1 or WP_018708057.1 | -
Ethanesulfonate transport via ABC system | ATP [cytosol] + H2O [cytosol] + Ethanesulfonate [extracellular space] → ADP [cytosol] + H+ [cytosol] + Phosphate [cytosol] + Ethanesulfonate [cytosol] | several | - | WP_018706856.1 and WP_018706857.1 and WP_018706858.1 | -
Iron (II) transport via ABC system | ATP [cytosol] + H2O [cytosol] + Fe2+ [extracellular space] → ADP [cytosol] + Fe2+ [cytosol] + H+ [cytosol] + Phosphate [cytosol] | several | - | WP_018708261.1 | -
Iron  III  dicitrate transport via ABC system | ATP [cytosol] + H2O [cytosol] + 2 Citrate [extracellular space] + Fe3+ [extracellular space] → ADP [cytosol] + 2 Citrate [cytosol] + Fe3+ [cytosol] + H+ [cytosol] + Phosphate [cytosol] | several | - | WP_018706976.1 and WP_018706977.1 and WP_018706978.1 | -
Fumarate reversible transport via symport | Fumarate [extracellular space] + H+ [extracellular space] ⇌ Fumarate [cytosol] + H+ [cytosol] | several | - | WP_018708867.1 | -
Galactitol transport via PEP:Pyr PTS | Phosphoenolpyruvate [cytosol] + Galactitol [extracellular space] → Galactitol 1-phosphate [cytosol] + Pyruvate [cytosol] | several | - | - | -
D-galacturonate transport via proton symport, reversible | D-Galacturonate [extracellular space] + H+ [extracellular space] ⇌ D-Galacturonate [cytosol] + H+ [cytosol] | several | - | WP_018708376.1 or WP_018708910.1 | -
D-glucuronate transport via proton symport, reversible | D-Glucuronate [extracellular space] + H+ [extracellular space] ⇌ D-Glucuronate [cytosol] + H+ [cytosol] | several | - | WP_018708376.1 or WP_018708910.1 | -
L-glutamine transport via ABC system | ATP [cytosol] + H2O [cytosol] + L-Glutamine [extracellular space] → ADP [cytosol] + L-Glutamine [cytosol] + H+ [cytosol] + Phosphate [cytosol] | several | 3.6.3.21 | (WP_018706774.1 and WP_018707116.1 and WP_018707117.1) or (WP_018708041.1 and WP_018708647.1 and WP_018709124.1) | -
L-glutamate transport via ABC system | ATP [cytosol] + H2O [cytosol] + L-Glutamate [extracellular space] → ADP [cytosol] + L-Glutamate [cytosol] + H+ [cytosol] + Phosphate [cytosol] | several | 3.6.3.21 | WP_018708775.1 and WP_018708776.1 | -
L glutamate transport via proton symport  reversible | L-Glutamate [extracellular space] + H+ [extracellular space] ⇌ L-Glutamate [cytosol] + H+ [cytosol] | several | - | WP_018707959.1 or WP_018708867.1 | -
Na+/glutamate symport | L-Glutamate [extracellular space] + Sodium [extracellular space] → L-Glutamate [cytosol] + Sodium [cytosol] | several | - | WP_018705650.1 or WP_018707959.1 | -
Glycine betaine transport via ABC system | ATP [cytosol] + H2O [cytosol] + Glycine betaine [extracellular space] → ADP [cytosol] + Glycine betaine [cytosol] + H+ [cytosol] + Phosphate [cytosol] | several | - | (WP_018707053.1 and WP_018707054.1) or (WP_018707275.1 and WP_018707276.1 and WP_018707277.1) | -
Glycine betaine transport via proton symport, reversible | Glycine betaine [extracellular space] + H+ [extracellular space] ⇌ Glycine betaine [cytosol] + H+ [cytosol] | several | - | WP_018707684.1 or WP_018707775.1 or WP_018707960.1 or WP_018709070.1 | -
Sn-Glycerol 3-phosphate transport via ABC system | ATP [cytosol] + H2O [cytosol] + Glycerol 3-phosphate [extracellular space] → ADP [cytosol] + Glycerol 3-phosphate [cytosol] + H+ [cytosol] + Phosphate [cytosol] | several | 3.6.3.20 | WP_018706512.1 and WP_018706514.1 and WP_026319776.1 | -
Hexadecanoate transport via proton symport | H+ [periplasm] + Hexadecanoate (n-C16:0) [periplasm] → H+ [cytosol] + Hexadecanoate (n-C16:0) [cytosol] | several | - | WP_018706391.1 | -
Hexanesulfonate transport via ABC system | ATP [cytosol] + H2O [cytosol] + Hexanesulfonate [extracellular space] → ADP [cytosol] + H+ [cytosol] + Phosphate [cytosol] + Hexanesulfonate [cytosol] | several | - | WP_018706856.1 and WP_018706857.1 and WP_018706858.1 | -
Mercury transport | Hg2+ [extracellular space] ⇌ Hg2+ [cytosol] | several | - | WP_018707802.1 | -
L histidine reversible transport via proton symport | H+ [extracellular space] + L-Histidine [extracellular space] ⇌ H+ [cytosol] + L-Histidine [cytosol] | several | - | WP_018708975.1 | -
Indoleacetaldehyde transport  extracellular | Indole 3 acetaldehyde [cytosol] ⇌ Indole 3 acetaldehyde [extracellular space] | several | - | - | -
L isoleucine reversible transport via proton symport | H+ [extracellular space] + L-Isoleucine [extracellular space] ⇌ H+ [cytosol] + L-Isoleucine [cytosol] | several | - | WP_018706403.1 | -
Inosine transport in via proton symport | H+ [extracellular space] + Inosine [extracellular space] → H+ [cytosol] + Inosine [cytosol] | several | - | WP_018707426.1 | -
Isethionate transport via ABC system | ATP [cytosol] + H2O [cytosol] + Isethionate [extracellular space] → ADP [cytosol] + H+ [cytosol] + Phosphate [cytosol] + Isethionate [cytosol] | several | - | WP_018706856.1 and WP_018706857.1 and WP_018706858.1 | -
L leucine reversible transport via proton symport | H+ [extracellular space] + L-Leucine [extracellular space] ⇌ H+ [cytosol] + L-Leucine [cytosol] | several | - | WP_018706403.1 | -
L LACt3 | L-Lactate [cytosol] + H+ [extracellular space] → H+ [cytosol] + L-Lactate [extracellular space] | several | - | WP_018705066.1 | -
L lysine transport out via proton antiport reversible | L-Lysine [cytosol] + H+ [extracellular space] → H+ [cytosol] + L-Lysine [extracellular space] | several | - | WP_018705674.1 or WP_018709024.1 | -
Malate HNa lactate antiporter | L-Lactate [cytosol] + Sodium [cytosol] + 2 H+ [extracellular space] + L-Malate [extracellular space] → 2 H+ [cytosol] + L-Malate [cytosol] + L-Lactate [extracellular space] + Sodium [extracellular space] | several | - | WP_051088697.1 | -
L malate reversible transport via proton symport | H+ [extracellular space] + L-Malate [extracellular space] ⇌ H+ [cytosol] + L-Malate [cytosol] | several | - | WP_018708867.1 | -
L-methionine transport via ABC system | ATP [cytosol] + H2O [cytosol] + L-Methionine [extracellular space] → ADP [cytosol] + H+ [cytosol] + L-Methionine [cytosol] + Phosphate [cytosol] | several | - | (WP_018706079.1 and WP_018707883.1 and WP_051088670.1) or (WP_018706080.1 and WP_026319898.1 and WP_051088670.1) | -
L methionine S oxide transport via ABC system | ATP [cytosol] + H2O [cytosol] + L Methionine S oxide [extracellular space] → ADP [cytosol] + H+ [cytosol] + Phosphate [cytosol] + L Methionine S oxide [cytosol] | several | - | WP_018706079.1 and WP_018707883.1 and WP_051088670.1 | -
L methionine R oxide transport via ABC system | ATP [cytosol] + H2O [cytosol] + L methionine R oxide [extracellular space] → ADP [cytosol] + H+ [cytosol] + Phosphate [cytosol] + L methionine R oxide [cytosol] | several | - | WP_018706079.1 and WP_018707883.1 and WP_051088670.1 | -
Magnesium transport in/out via permease (no H+) | Magnesium [extracellular space] → Magnesium [cytosol] | several | - | WP_018705303.1 or WP_018708999.1 | -
Manganese transport via ABC system | ATP [cytosol] + H2O [cytosol] + Mn2+ [extracellular space] → ADP [cytosol] + H+ [cytosol] + Mn2+ [cytosol] + Phosphate [cytosol] | several | 3.6.3.35 | WP_018707755.1 or (WP_018705915.1 and WP_018705916.1) | -
Manganese transport in via proton symport | H+ [extracellular space] + Mn2+ [extracellular space] → H+ [cytosol] + Mn2+ [cytosol] | several | - | WP_018705349.1 or WP_018706031.1 | -
Molybdate transport via ABC system | ATP [cytosol] + H2O [cytosol] + Molybdate [extracellular space] → ADP [cytosol] + H+ [cytosol] + Molybdate [cytosol] + Phosphate [cytosol] | several | 3.6.3.29 | WP_018708690.1 and WP_018708691.1 and WP_018708692.1 | -
Methanesulfonate transport via ABC system | ATP [cytosol] + H2O [cytosol] + Methanesulfonate [extracellular space] → ADP [cytosol] + H+ [cytosol] + Methanesulfonate [cytosol] + Phosphate [cytosol] | several | - | WP_018706856.1 and WP_018706857.1 and WP_018706858.1 | -
Sodium proton antiporter (H:NA is 2) | Sodium [cytosol] + 2 H+ [extracellular space] → 2 H+ [cytosol] + Sodium [extracellular space] | several | - | WP_018705562.1 | -
Nitrite transport in via proton symport, reversible | H+ [extracellular space] + Nitrite [extracellular space] ⇌ H+ [cytosol] + Nitrite [cytosol] | several | - | WP_018706873.1 | -
Nitrate transport in via proton symport | H+ [extracellular space] + Nitrate [extracellular space] → H+ [cytosol] + Nitrate [cytosol] | several | - | WP_018706873.1 | -
Octadecanoate transport via proton symport | H+ [periplasm] + Octadecanoate (n-C18:0) [periplasm] → H+ [cytosol] + Octadecanoate (n-C18:0) [cytosol] | several | - | - | -
PACt2r | H+ [extracellular space] + Phenylacetic acid [extracellular space] ⇌ H+ [cytosol] + Phenylacetic acid [cytosol] | several | - | - | -
Phosphate transport via ABC system | ATP [cytosol] + H2O [cytosol] + Phosphate [extracellular space] → ADP [cytosol] + H+ [cytosol] + 2 Phosphate [cytosol] | several | 3.6.3.27 | WP_018706318.1 or (WP_018706298.1 and WP_018706299.1 and WP_018706300.1 and WP_033369852.1) | -
Phosphate transport in/out via three Na+ symporter | 3 Sodium [extracellular space] + Phosphate [extracellular space] → 3 Sodium [cytosol] + Phosphate [cytosol] | several | - | WP_018705883.1 or WP_018707554.1 | -
L-proline transport via ABC system | ATP [cytosol] + H2O [cytosol] + L-Proline [extracellular space] → ADP [cytosol] + H+ [cytosol] + Phosphate [cytosol] + L-Proline [cytosol] | several | - | (WP_018707053.1 and WP_018707054.1) or (WP_018707275.1 and WP_018707276.1 and WP_018707277.1) | -
Putrescine transport via ABC system | ATP [cytosol] + H2O [cytosol] + Putrescine [extracellular space] → ADP [cytosol] + H+ [cytosol] + Phosphate [cytosol] + Putrescine [cytosol] | several | 3.6.3.31 | WP_018707588.1 and WP_018707589.1 and WP_018707590.1 and WP_018707601.1 | -
Riboflavin transport in via proton symport | H+ [extracellular space] + Riboflavin [extracellular space] → H+ [cytosol] + Riboflavin [cytosol] | several | - | WP_018708923.1 | -
L serine reversible transport via proton symport | H+ [extracellular space] + L-Serine [extracellular space] ⇌ H+ [cytosol] + L-Serine [cytosol] | several | - | WP_018706698.1 | -
Sulfate transport in via proton symport | H+ [extracellular space] + Sulfate [extracellular space] → H+ [cytosol] + Sulfate [cytosol] | several | - | WP_018706442.1 or WP_018707379.1 | -
Spermidine transport via ABC system | ATP [cytosol] + H2O [cytosol] + Spermidine [extracellular space] → ADP [cytosol] + H+ [cytosol] + Phosphate [cytosol] + Spermidine [cytosol] | several | 3.6.3.31 | WP_018707588.1 and WP_018707589.1 and WP_018707590.1 and WP_018707601.1 | -
Sulfur diffusion | Sulfur [extracellular space] ⇌ Sulfur [cytosol] | several | - | none (spontaneous) | -
Sulfoacetate transport via ABC system | ATP [cytosol] + H2O [cytosol] + Sulfoacetate [extracellular space] → ADP [cytosol] + H+ [cytosol] + Phosphate [cytosol] + Sulfoacetate [cytosol] | several | - | WP_018706856.1 and WP_018706857.1 and WP_018706858.1 | -
Tartrate/succinate antiporter | Succinate [cytosol] + L-tartrate [extracellular space] ⇌ L-tartrate [cytosol] + Succinate [extracellular space] | several | - | - | -
Taurine transport via ABC system | ATP [cytosol] + H2O [cytosol] + Taurine [extracellular space] → ADP [cytosol] + H+ [cytosol] + Phosphate [cytosol] + Taurine [cytosol] | several | 3.6.3.36 | WP_018706856.1 and WP_018706857.1 and WP_018706858.1 | -
Trehalose transport via PEP:Pyr PTS | Phosphoenolpyruvate [cytosol] + Trehalose [extracellular space] → Pyruvate [cytosol] + Alpha,alpha'-Trehalose 6-phosphate [cytosol] | several | 2.7.1.69 | - | -
L tryptophan reversible transport via proton symport | H+ [extracellular space] + L-Tryptophan [extracellular space] ⇌ H+ [cytosol] + L-Tryptophan [cytosol] | several | - | WP_018705478.1 | -
Uracil transport in via proton symport | H+ [extracellular space] + Uracil [extracellular space] → H+ [cytosol] + Uracil [cytosol] | several | - | WP_018706129.1 or WP_018707543.1 | -
Urate permease | H+ [extracellular space] + Urate [extracellular space] ⇌ H+ [cytosol] + Urate [cytosol] | several | - | WP_018706881.1 or WP_026319710.1 | -
L valine reversible transport via proton symport | H+ [extracellular space] + L-Valine [extracellular space] ⇌ H+ [cytosol] + L-Valine [cytosol] | several | - | WP_018706403.1 | -
Xanthine transport in via proton symport | H+ [extracellular space] + Xanthine [extracellular space] → H+ [cytosol] + Xanthine [cytosol] | several | - | WP_018705697.1 or WP_026319710.1 | -
Zinc transport out via antiport | Zinc [cytosol] + H+ [extracellular space] + Potassium [extracellular space] → H+ [cytosol] + Potassium [cytosol] + Zinc [extracellular space] | several | - | WP_018707336.1 | -
Zinc transport via ABC system | ATP [cytosol] + H2O [cytosol] + Zinc [extracellular space] → ADP [cytosol] + H+ [cytosol] + Phosphate [cytosol] + Zinc [cytosol] | several | 3.6.3.5 | WP_018707755.1 or (WP_018705915.1 and WP_018705916.1) | -